Monobactam biosynthesis - Sinorhizobium meliloti AK83
KEGG pathway smk00261
Organism: Sinorhizobium meliloti AK83 (Prokaryotes > Bacteria > Alphaproteobacteria > Sinorhizobium)
The steps and any description are KEGG's general ones. This genome's genes are matched to them by orthology.
Class: Metabolism > Biosynthesis of other secondary metabolites

Reactions
L-Aspartate => 4-Phospho-L-aspartate. ATP + L-Aspartate <=> ADP + 4-Phospho-L-aspartate (R00480, EC 2.7.2.4). Catalysed by aspartate kinase: Sinme_2668, Sinme_6488, Sinme_6730.
Sulfate => Adenylyl sulfate. ATP + Sulfate <=> Diphosphate + Adenylyl sulfate (R00529, EC 2.7.7.4). Catalysed by bifunctional enzyme CysN/CysC: Sinme_4972, Sinme_6330; sulfate adenylyltransferase subunit 1: Sinme_0652; sulfate adenylyltransferase subunit 2: Sinme_0653, Sinme_4973, Sinme_6331.
Pyruvate + L-Aspartate 4-semialdehyde => (2S,4S)-4-Hydroxy-2,3,4,5-tetrahydrodipicolinate. L-Aspartate 4-semialdehyde + Pyruvate <=> (2S,4S)-4-Hydroxy-2,3,4,5-tetrahydrodipicolinate + H2O (R10147, EC 4.3.3.7). Catalysed by 4-hydroxy-tetrahydrodipicolinate synthase: Sinme_0853, Sinme_4027, Sinme_4397, Sinme_6499.
(2S,4S)-4-Hydroxy-2,3,4,5-tetrahydrodipicolinate => 2,3,4,5-Tetrahydrodipicolinate. 2,3,4,5-Tetrahydrodipicolinate + NAD+ + H2O <=> (2S,4S)-4-Hydroxy-2,3,4,5-tetrahydrodipicolinate + NADH + H+ (R04198, EC 1.17.1.8). Catalysed by 4-hydroxy-tetrahydrodipicolinate reductase: Sinme_3491.
(2S,4S)-4-Hydroxy-2,3,4,5-tetrahydrodipicolinate => 2,3,4,5-Tetrahydrodipicolinate. 2,3,4,5-Tetrahydrodipicolinate + NADP+ + H2O <=> (2S,4S)-4-Hydroxy-2,3,4,5-tetrahydrodipicolinate + NADPH + H+ (R04199, EC 1.17.1.8). Catalysed by 4-hydroxy-tetrahydrodipicolinate reductase: Sinme_3491.

Other genes on the map
Sinme_3307: aspartate-semialdehyde dehydrogenase [K00133; EC 1.2.1.11]
Sinme_6420: aspartate-semialdehyde dehydrogenase [K00133; EC 1.2.1.11]
Sinme_6489: aspartate-semialdehyde dehydrogenase [K00133; EC 1.2.1.11]
Sinme_6729: aspartate-semialdehyde dehydrogenase [K00133; EC 1.2.1.11]
